Glycolysis / Gluconeogenesis in Oryza sativa Japonica Group
Subsystem of No description (dengxiao01/model_contorl), a genome-scale metabolic model of Oryza sativa Japonica Group. It holds 6 reactions and 19 genes.
The model file names no subsystems; reactions are grouped by the subsystem or pathway that their identifiers have in BiGG, VMH, KEGG or MetaCyc, so a group may be only a fragment of its pathway.

1. mnxr147046, EC 3.1.3.11
   beta-D-fructose 1,6-bisphosphate + H2O <-> beta-D-fructose 6-phosphate + phosphate  (generic compartment 1)
   Genes: Os03g0267300;LOC_Os03g16050;OJ1364E02.13;OJA1364E02.2;OsJ_10264 or CFBP1;FBP1;MOC2;Os01g0866400;LOC_Os01g64660;P0505D12.36

2. mnxr191943, EC 1.2.1.12, 1.2.1.13, 1.2.1.59
   NADH + (2R)-3-phospho-glyceroyl phosphate + H(+) <-> D-glyceraldehyde 3-phosphate + NAD(+) + phosphate  (generic compartment 1)
   Genes: GAPC1;GAPC;GAPDH;GPC;Os08g0126300;LOC_Os08g03290;OJ1163_G08.15;OsJ_024858 or GAPC2;GAPDH;Os04g0486600;LOC_Os04g40950;H0302E05.3;OJ000223_09.15 or GAPC3;GAPDH;Os02g0601300;LOC_Os02g38920;OJ1791_B03.34;OsJ_07411

3. mnxr146574, EC 5.3.1.1
   D-glyceraldehyde 3-phosphate <-> dihydroxyacetone phosphate  (generic compartment 1)
   Genes: TPI;Os01g0147900;LOC_Os01g05490;OsJ_00367;P0416D03.45;P0434B04.9

4. mnxr191953, EC 2.7.1.1, 2.7.1.2, 2.7.1.4, 2.7.1.55, 2.7.1.59, 2.7.1.60
   D-glucose 6-phosphate + H(+) + ADP <-> D-glucose + ATP  (generic compartment 1)
   Genes: HXK10;HXK7;Os05g0375100;LOC_Os05g31110;OJ1005_E12.7 or HXK1;Os07g0446800;LOC_Os07g26540;P0030H06.133;P0475E07.113 or HXK2;HXK3;Os05g0532600;LOC_Os05g45590;OSJNBa0053E05.8 or HXK3;HXK8;Os01g0940100;LOC_Os01g71320;B1150F11.26-1 or HXK4;Os07g0197100;LOC_Os07g09890;OsJ_23449;P0417F02.7;P0589E08.26 or HXK5;Os05g0522500;LOC_Os05g44760;OJ1087_C03.12;OsJ_19253;OSJNBa0075A10.5 or HXK6;HXK2;Os01g0742500;LOC_Os01g53930;P0439E07.19 or HXK7;HXK6;Os05g0187100;LOC_Os05g09500;OJ1097_A12.3 or HXK8;HXK4;Os01g0190400;LOC_Os01g09460;P0710E05.19 or HXK9;HXK5;Os01g0722700;LOC_Os01g52450;P0690B02.34

5. mnxr97932, EC 4.2.1.11
   (2R)-2-phosphoglycerate <-> phosphoenolpyruvate + H2O  (generic compartment 1)
   Genes: ENO1;AD709;Os10g0167300;LOC_Os10g08550;OSJNAb0015J03.9

6. mnxr103371, EC 2.7.1.40
   H(+) + ADP + phosphoenolpyruvate <-> pyruvate + ATP  (generic compartment 1)
   Genes: Os11g0148500;LOC_Os11g05110;OsJ_32969 or Os12g0145700;LOC_Os12g05110;OsJ_35209

Genes: Os11g0148500;LOC_Os11g05110;OsJ_32969, Os12g0145700;LOC_Os12g05110;OsJ_35209, TPI;Os01g0147900;LOC_Os01g05490;OsJ_00367;P0416D03.45;P0434B04.9, Os03g0267300;LOC_Os03g16050;OJ1364E02.13;OJA1364E02.2;OsJ_10264, CFBP1;FBP1;MOC2;Os01g0866400;LOC_Os01g64660;P0505D12.36, GAPC1;GAPC;GAPDH;GPC;Os08g0126300;LOC_Os08g03290;OJ1163_G08.15;OsJ_024858, GAPC2;GAPDH;Os04g0486600;LOC_Os04g40950;H0302E05.3;OJ000223_09.15, GAPC3;GAPDH;Os02g0601300;LOC_Os02g38920;OJ1791_B03.34;OsJ_07411, HXK10;HXK7;Os05g0375100;LOC_Os05g31110;OJ1005_E12.7, HXK1;Os07g0446800;LOC_Os07g26540;P0030H06.133;P0475E07.113, HXK2;HXK3;Os05g0532600;LOC_Os05g45590;OSJNBa0053E05.8, HXK3;HXK8;Os01g0940100;LOC_Os01g71320;B1150F11.26-1, HXK4;Os07g0197100;LOC_Os07g09890;OsJ_23449;P0417F02.7;P0589E08.26, HXK5;Os05g0522500;LOC_Os05g44760;OJ1087_C03.12;OsJ_19253;OSJNBa0075A10.5, HXK6;HXK2;Os01g0742500;LOC_Os01g53930;P0439E07.19, HXK7;HXK6;Os05g0187100;LOC_Os05g09500;OJ1097_A12.3, HXK8;HXK4;Os01g0190400;LOC_Os01g09460;P0710E05.19, HXK9;HXK5;Os01g0722700;LOC_Os01g52450;P0690B02.34, ENO1;AD709;Os10g0167300;LOC_Os10g08550;OSJNAb0015J03.9